Aminoacyl-tRNA biosynthesis - Escherichia coli O7:K1 CE10
KEGG pathway eoc00970
Organism: Escherichia coli O7:K1 CE10 (Prokaryotes > Bacteria > Enterobacteria > Escherichia)
Genes are placed on KEGG's reference pathway by orthology. The organism may not use every step.
Class: Genetic Information Processing > Translation

[Reactions]
L-Tyrosine => L-Tyrosyl-tRNA(Tyr). ATP + L-Tyrosine + tRNA(Tyr) <=> AMP + Diphosphate + L-Tyrosyl-tRNA(Tyr) (R02918, EC 6.1.1.1). Catalysed by tyrosyl-tRNA synthetase: tyrS (CE10_1910).
L-Alanine => L-Alanyl-tRNA. ATP + L-Alanine + tRNA(Ala) <=> AMP + Diphosphate + L-Alanyl-tRNA (R03038, EC 6.1.1.7). Catalysed by alanyl-tRNA synthetase: alaS (CE10_3120).
L-Arginine => L-Arginyl-tRNA(Arg). ATP + L-Arginine + tRNA(Arg) <=> AMP + Diphosphate + L-Arginyl-tRNA(Arg) (R03646, EC 6.1.1.19). Catalysed by arginyl-tRNA synthetase: argS (CE10_2162).
L-Asparagine => L-Asparaginyl-tRNA(Asn). ATP + L-Asparagine + tRNA(Asn) <=> AMP + Diphosphate + L-Asparaginyl-tRNA(Asn) (R03648, EC 6.1.1.22). Catalysed by asparaginyl-tRNA synthetase: asnS (CE10_0958).
L-Cysteine => L-Cysteinyl-tRNA(Cys). ATP + L-Cysteine + tRNA(Cys) <=> AMP + Diphosphate + L-Cysteinyl-tRNA(Cys) (R03650, EC 6.1.1.16). Catalysed by cysteinyl-tRNA synthetase: cysS (CE10_0500).
L-Glutamine => Glutaminyl-tRNA. ATP + L-Glutamine + tRNA(Gln) <=> AMP + Diphosphate + Glutaminyl-tRNA (R03652, EC 6.1.1.18). Catalysed by glutaminyl-tRNA synthetase: glnS (CE10_0670).
Glycine => Glycyl-tRNA(Gly). ATP + Glycine + tRNA(Gly) <=> AMP + Diphosphate + Glycyl-tRNA(Gly) (R03654, EC 6.1.1.14). Catalysed by glycyl-tRNA synthetase alpha chain: glyQ (CE10_4113); glycyl-tRNA synthetase beta chain: glyS (CE10_4112).
L-Histidine => L-Histidyl-tRNA(His). ATP + L-Histidine + tRNA(His) <=> AMP + Diphosphate + L-Histidyl-tRNA(His) (R03655, EC 6.1.1.21). Catalysed by histidyl-tRNA synthetase: hisS (CE10_2944).
L-Isoleucine => L-Isoleucyl-tRNA(Ile). ATP + L-Isoleucine + tRNA(Ile) <=> AMP + Diphosphate + L-Isoleucyl-tRNA(Ile) (R03656, EC 6.1.1.5). Catalysed by isoleucyl-tRNA synthetase: ileS (CE10_0027).
L-Leucine => L-Leucyl-tRNA. ATP + L-Leucine + tRNA(Leu) <=> AMP + Diphosphate + L-Leucyl-tRNA (R03657, EC 6.1.1.4). Catalysed by leucyl-tRNA synthetase: leuS (CE10_0640).
L-Lysine => L-Lysyl-tRNA. ATP + L-Lysine + tRNA(Lys) <=> AMP + Diphosphate + L-Lysyl-tRNA (R03658, EC 6.1.1.6). Catalysed by lysyl-tRNA synthetase, class II: lysS (CE10_3329), lysU (CE10_4848).
L-Methionine => L-Methionyl-tRNA. ATP + L-Methionine + tRNA(Met) <=> AMP + Diphosphate + L-Methionyl-tRNA (R03659, EC 6.1.1.10). Catalysed by methionyl-tRNA synthetase: metG (CE10_2428).
L-Methionyl-tRNA + 10-Formyltetrahydrofolate <=> Tetrahydrofolate + N-Formylmethionyl-tRNA (R03940, EC 2.1.2.9). Catalysed by methionyl-tRNA formyltransferase: fmt (CE10_3823).
L-Phenylalanine => L-Phenylalanyl-tRNA(Phe). ATP + L-Phenylalanine + tRNA(Phe) <=> AMP + Diphosphate + L-Phenylalanyl-tRNA(Phe) (R03660, EC 6.1.1.20). Catalysed by phenylalanyl-tRNA synthetase alpha chain: pheS (CE10_1994); phenylalanyl-tRNA synthetase beta chain: pheT (CE10_1993).
L-Proline => L-Prolyl-tRNA(Pro). ATP + L-Proline + tRNA(Pro) <=> AMP + Diphosphate + L-Prolyl-tRNA(Pro) (R03661, EC 6.1.1.15). Catalysed by prolyl-tRNA synthetase: proS (CE10_0199).
L-Serine => L-Seryl-tRNA(Ser). ATP + L-Serine + tRNA(Ser) <=> AMP + Diphosphate + L-Seryl-tRNA(Ser) (R03662, EC 6.1.1.11). Catalysed by seryl-tRNA synthetase: serS (CE10_0919).
L-Threonine => L-Threonyl-tRNA(Thr). ATP + L-Threonine + tRNA(Thr) <=> AMP + Diphosphate + L-Threonyl-tRNA(Thr) (R03663, EC 6.1.1.3). Catalysed by threonyl-tRNA synthetase: thrS (CE10_1998).
L-Tryptophan => L-Tryptophanyl-tRNA(Trp). ATP + L-Tryptophan + tRNA(Trp) <=> AMP + Diphosphate + L-Tryptophanyl-tRNA(Trp) (R03664, EC 6.1.1.2). Catalysed by tryptophanyl-tRNA synthetase: trpS (CE10_3901).
L-Valine => L-Valyl-tRNA(Val). ATP + L-Valine + tRNA(Val) <=> AMP + Diphosphate + L-Valyl-tRNA(Val) (R03665, EC 6.1.1.9). Catalysed by valyl-tRNA synthetase: valS (CE10_5003).
L-Aspartate => L-Aspartyl-tRNA(Asp). tRNA(Asp) + L-Aspartate + ATP <=> L-Aspartyl-tRNA(Asp) + Diphosphate + AMP (R05577, EC 6.1.1.12). Catalysed by aspartyl-tRNA synthetase: aspS (CE10_2152).
L-Glutamate => L-Glutamyl-tRNA(Glu). tRNA(Glu) + L-Glutamate + ATP <=> L-Glutamyl-tRNA(Glu) + Diphosphate + AMP (R05578, EC 6.1.1.17). Catalysed by glutamyl-tRNA synthetase: gltX (CE10_2781).
L-Serine => L-Seryl-tRNA(Sec). ATP + L-Serine + tRNA(Sec) <=> AMP + Diphosphate + L-Seryl-tRNA(Sec) (R08218, EC 6.1.1.11). Catalysed by seryl-tRNA synthetase: serS.
L-Seryl-tRNA(Sec) => L-Selenocysteinyl-tRNA(Sec). L-Seryl-tRNA(Sec) + Selenophosphoric acid <=> L-Selenocysteinyl-tRNA(Sec) + Orthophosphate (R08219, EC 2.9.1.1). Catalysed by L-seryl-tRNA(Ser) seleniumtransferase: selA (CE10_4151).

[Other genes on the map]
CE10_0208: tRNA-Ala [K14218]
CE10_2772: tRNA-Ala [K14218]
CE10_2773: tRNA-Ala [K14218]
CE10_3812: tRNA-Ala [K14218]
CE10_4644: tRNA-Ala [K14218]
CE10_0510: tRNA-Arg [K14219]
CE10_1458: tRNA-Arg [K14219]
CE10_2467: tRNA-Arg [K14219]
CE10_2734: tRNA-Arg [K14219]
CE10_2910: tRNA-Arg [K14219]
CE10_3113: tRNA-Arg [K14219]
CE10_3114: tRNA-Arg [K14219]
CE10_3115: tRNA-Arg [K14219]
CE10_3116: tRNA-Arg [K14219]
CE10_4440: tRNA-Arg [K14219]
CE10_2254: tRNA-Asn [K14220]
CE10_2275: tRNA-Asn [K14220]
CE10_2277: tRNA-Asn [K14220]
CE10_2280: tRNA-Asn [K14220]
CE10_0211: tRNA-Asp [K14221]
CE10_0221: tRNA-Asp [K14221]
CE10_4406: tRNA-Asp [K14221]
CE10_2195: tRNA-Cys [K14222]
CE10_0653: tRNA-Gln [K14223]
CE10_0654: tRNA-Gln [K14223]
CE10_0656: tRNA-Gln [K14223]
CE10_0657: tRNA-Gln [K14223]
CE10_3025: tRNA-Glu [K14224]
CE10_4403: tRNA-Glu [K14224]
CE10_4511: tRNA-Glu [K14224]
CE10_4689: tRNA-Glu [K14224]
CE10_2196: tRNA-Gly [K14225]
CE10_3302: tRNA-Gly [K14225]
CE10_4653: tRNA-Gly [K14225]
CE10_4902: tRNA-Gly [K14225]
CE10_4903: tRNA-Gly [K14225]
CE10_4904: tRNA-Gly [K14225]
CE10_4441: tRNA-His [K14226]
CE10_0207: tRNA-Ile [K14227]
CE10_3813: tRNA-Ile [K14227]
CE10_4643: tRNA-Ile [K14227]
CE10_0658: tRNA-Leu [K14228]
CE10_2194: tRNA-Leu [K14228]
CE10_3704: tRNA-Leu [K14228]
CE10_4442: tRNA-Leu [K14228]
CE10_5016: tRNA-Leu [K14228]
CE10_5113: tRNA-Leu [K14228]
CE10_5114: tRNA-Leu [K14228]
CE10_5115: tRNA-Leu [K14228]
CE10_0747: tRNA-Lys [K14229]
CE10_0749: tRNA-Lys [K14229]
CE10_0751: tRNA-Lys [K14229]
CE10_0752: tRNA-Lys [K14229]
CE10_0753: tRNA-Lys [K14229]
CE10_2785: tRNA-Lys [K14229]
CE10_0655: tRNA-Met [K14230]
CE10_0659: tRNA-Met [K14230]
CE10_1457: tRNA-Met [K14230]
CE10_2468: tRNA-Met [K14230]
CE10_3075: tRNA-Met [K14230]
CE10_3241: tRNA-Met [K14230]
CE10_3242: tRNA-Met [K14230]
CE10_3243: tRNA-Met [K14230]
CE10_3599: tRNA-Met [K14230]
CE10_3701: tRNA-Met [K14230]
CE10_3416: tRNA-Phe [K14231]
CE10_4873: tRNA-Phe [K14231]
CE10_2564: tRNA-Pro [K14232]
CE10_4097: tRNA-Pro [K14232]
CE10_4443: tRNA-Pro [K14232]
CE10_0908: tRNA-Ser [K14233]
CE10_0999: tRNA-Ser [K14233]
CE10_1107: tRNA-Ser [K14233]
CE10_2252: tRNA-Ser [K14233]
CE10_3117: tRNA-Ser [K14233]
CE10_0245: tRNA-Thr [K14234]
CE10_3809: tRNA-Thr [K14234]
CE10_4651: tRNA-Thr [K14234]
CE10_4654: tRNA-Thr [K14234]
CE10_4407: tRNA-Trp [K14235]
CE10_1407: tRNA-Tyr [K14236]
CE10_1408: tRNA-Tyr [K14236]
CE10_4652: tRNA-Tyr [K14236]
CE10_0748: tRNA-Val [K14237]
CE10_0750: tRNA-Val [K14237]
CE10_1938: tRNA-Val [K14237]
CE10_1939: tRNA-Val [K14237]
CE10_2782: tRNA-Val [K14237]
CE10_2783: tRNA-Val [K14237]
CE10_2784: tRNA-Val [K14237]
CE10_4226: tRNA-Sec [K14238]
